One subsystem of 426430.24 (emmamglass/PATHGENN), a genome-scale metabolic model of Staphylococcus aureus subsp. aureus str. Newman: 6 reactions and 5 genes.
The model file names no subsystems; reactions are grouped by the subsystem or pathway that their identifiers have in BiGG, VMH, KEGG or MetaCyc, so a group may be only a fragment of its pathway.
Gene identifiers with a prefix, such as sau:SA0122, appear to be sequence matches in KEGG and can belong to other species.

1. (S,S)-Butane-2,3-diol:NAD+ oxidoreductase, EC 1.1.1.76
   (S,S)-2,3-Butanediol + NAD <-> NADH + H+ + ACTN  (cytosol)
   Genes: sau:SA0122 or sav:SAV2472

2. Acetoin:NAD+ oxidoreductase, EC 1.1.1.-, 1.1.1.304, 1.1.1.5
   ACTN + NAD <-> DTYL + NADH + H+  (cytosol)
   Genes: sau:SA0122 or sav:SAV2472

3. (R)-Acetoin:NAD+ oxidoreductase, EC 1.1.1.303
   (-)-acetoin + NAD <-> NADH + H+ + DTYL  (cytosol)
   Genes: sau:SA0122

4. (R,R)-Butane-2,3-diol:NAD+ oxidoreductase, EC 1.1.1.4
   BDOH + NAD <-> NADH + H+ + ACTN  (cytosol)
   Genes: sau:SA0122

5. butanal dehydrogenase, EC 1.2.1.10, 1.2.1.57, 1.2.1.87
   Butanal + NAD + CoA <-> Butyryl-CoA + NADH + H+  (cytosol)
   Genes: sac:SACOL0135

6. (S)-2-Hydroxy-2-Methyl-3-Oxobutanoate Carboxy-Lyase, EC 4.1.1.5
   H+ + (2S)-2-hydroxy-2-methyl-3-oxobutanoate -> CO2 + (-)-acetoin  (cytosol)
   Genes: sac:SACOL2617 or sau:SA2007

Subsystem: Butanoate metabolism